Pathway: Methane metabolism - Vibrio cholerae O1 El Tor MS6
KEGG pathway vcs00680
Organism: Vibrio cholerae O1 El Tor MS6 (Prokaryotes > Bacteria > other Gammaproteobacteria > Vibrio)
Projected from a reference pathway through KEGG orthologs, so not all of it need apply to this organism.
Class: Metabolism > Energy metabolism

Methane is metabolized principally by methanotrophs and methanogens in the global carbon cycle. Methanotrophs consume methane as the only source of carbon, while methanogens produce methane as a metabolic byproduct. Methylotrophs, which are microorganisms that can obtain energy for growth by oxidizing one-carbon compounds, such as methanol and methane, are situated between methanotrophs and methanogens. Methanogens can obtain energy for growth by converting a limited number of substrates to methane under anaerobic conditions. Three types of methanogenic pathways are known: CO2 to methane, methanol to methane, and acetate to methane. Methanogens use 2-mercaptoethanesulfonate (CoM; coenzyme M) as the terminal methyl carrier in methanogenesis and have four enzymes for CoM biosynthesis. Coenzyme B-Coenzyme M heterodisulfide reductase (Hdr), requiring for the final reaction steps of methanogenic pathway, is divided into two types: cytoplasmic HdrABC in most methanogens and membrane-bound HdrED in Methanosarcina species. In methanotrophs and methyltrophs methane is oxidized to form formaldehyde, which is at the diverging point for further oxidation to CO2 for energy source and assimilation for biosynthesis. There are three pathways that convert formaldehyde to C2 or C3 compounds: serine pathway, ribulose monophosphate pathway, and xylulose monophosphate pathway. The first two pathways are found in prokaryotes and the third is found in yeast. As a special case of methylotrophs, various amines can be used as carbon sources in trimethylamine metabolism.

Serine biosynthesis, glycerate-3P => serine (module M00020, complete in this genome)
1. 3-Phospho-D-glycerate => 3-Phosphonooxypyruvate. 3-Phospho-D-glycerate + NAD+ <=> 3-Phosphonooxypyruvate + NADH + H+ (R01513, EC 1.1.1.95). Catalysed by D-3-phosphoglycerate dehydrogenase / 2-oxoglutarate reductase: MS6_2211, MS6_A0679.
2. 3-Phosphonooxypyruvate => O-Phospho-L-serine. O-Phospho-L-serine + 2-Oxoglutarate <=> 3-Phosphonooxypyruvate + L-Glutamate (R04173, EC 2.6.1.52). Catalysed by phosphoserine aminotransferase: MS6_0949.
3. O-Phospho-L-serine => L-Serine. O-Phospho-L-serine + H2O <=> L-Serine + Orthophosphate (R00582, EC 3.1.3.3). Catalysed by phosphoserine phosphatase: MS6_2079.

Formaldehyde assimilation, serine pathway (module M00346, partly present)
1. Glycine => L-Serine. 5,10-Methylenetetrahydrofolate + Glycine + H2O <=> Tetrahydrofolate + L-Serine (R00945, EC 2.1.2.1). Catalysed by glycine hydroxymethyltransferase: MS6_0738, MS6_A0258.
2. L-Serine => Hydroxypyruvate. L-Serine + Glyoxylate <=> Hydroxypyruvate + Glycine (R00588, EC 2.6.1.45). Catalysed by alanine-glyoxylate transaminase / serine-glyoxylate transaminase / serine-pyruvate transaminase: MS6_0246.
3. Hydroxypyruvate => D-Glycerate. D-Glycerate + NAD+ <=> Hydroxypyruvate + NADH + H+ (R01388, EC 1.1.1.29). Catalysed by glycerate dehydrogenase: MS6_2231.
4. D-Glycerate => 2-Phospho-D-glycerate. Reaction R08572. No gene is listed for this step.
5. 2-Phospho-D-glycerate <=> Phosphoenolpyruvate. 2-Phospho-D-glycerate <=> Phosphoenolpyruvate + H2O (R00658, EC 4.2.1.11). Catalysed by enolase 1/2/3: MS6_2178.
6. Phosphoenolpyruvate => Oxaloacetate. Orthophosphate + Oxaloacetate <=> H2O + Phosphoenolpyruvate + CO2 (R00345, EC 4.1.1.31). Catalysed by phosphoenolpyruvate carboxylase: MS6_2366.
7. Oxaloacetate => (S)-Malate. (S)-Malate + NAD+ <=> Oxaloacetate + NADH + H+ (R00342, EC 1.1.1.37). Catalysed by malate dehydrogenase: MS6_0285.
8. (S)-Malate => L-Malyl-CoA. Reaction R01256. No gene is listed for this step.
9. L-Malyl-CoA => Glyoxylate. Reaction R00473. No gene is listed for this step.
10. Glyoxylate => Glycine. Reaction R00588 (MS6_0246), as in step 2 of module M00346.

Formaldehyde assimilation, xylulose monophosphate pathway (module M00344, partly present)
1. Formaldehyde => Glycerone. Reaction R01440. No gene is listed for this step.
2. Glycerone => Glycerone phosphate. Reaction R01011. No gene is listed for this step.
3. Glycerone phosphate <=> D-Fructose 1,6-bisphosphate. D-Fructose 1,6-bisphosphate <=> Glycerone phosphate + D-Glyceraldehyde 3-phosphate (R01068, EC 4.1.2.13). Catalysed by fructose-bisphosphate aldolase, class II: MS6_0331.
4. D-Fructose 1,6-bisphosphate => D-Fructose 6-phosphate. D-Fructose 1,6-bisphosphate + H2O <=> D-Fructose 6-phosphate + Orthophosphate (R00762, EC 3.1.3.11). Catalysed by fructose-1,6-bisphosphatase II: MS6_2404; fructose-1,6-bisphosphatase I: MS6_2267.

Further reactions
* Acetate <=> Acetyl phosphate. ATP + Acetate <=> ADP + Acetyl phosphate (R00315, EC 2.7.2.1). Catalysed by acetate kinase: MS6_0889, MS6_A0214.
* Acetyl phosphate <=> Acetyl-CoA. Acetyl-CoA + Orthophosphate <=> CoA + Acetyl phosphate (R00230, EC 2.3.1.8). Catalysed by phosphate acetyltransferase: MS6_0888.
* Acetate <=> Acetyl-CoA. ATP + Acetate + CoA <=> AMP + Diphosphate + Acetyl-CoA (R00235, EC 6.2.1.1). Catalysed by acetyl-CoA synthetase: MS6_0160.
* (2R)-3-Sulfolactate => 3-Sulfopyruvate. (2R)-3-Sulfolactate + NAD+ <=> 3-Sulfopyruvate + NADH + H+ (R07136, EC 1.1.1.37). Catalysed by malate dehydrogenase: MS6_0285.
* D-Fructose 6-phosphate => D-Fructose 1,6-bisphosphate. ATP + D-Fructose 6-phosphate <=> ADP + D-Fructose 1,6-bisphosphate (R00756, EC 2.7.1.11). Catalysed by 6-phosphofructokinase 1: MS6_2405.
* L-Serine => 5,10-Methylenetetrahydromethanopterin. L-Serine + 5,6,7,8-Tetrahydromethanopterin <=> 5,10-Methylenetetrahydromethanopterin + Glycine + H2O (R09099, EC 2.1.2.1). Catalysed by glycine hydroxymethyltransferase: MS6_0738, MS6_A0258.
* 2-Phospho-D-glycerate <=> 3-Phospho-D-glycerate (R01518, EC 5.4.2.12). Catalysed by 2,3-bisphosphoglycerate-independent phosphoglycerate mutase: MS6_0193.
* Formate => CO2. Formate + NAD+ <=> H+ + CO2 + NADH (R00519, EC 1.17.1.9). Catalysed by formate dehydrogenase major subunit: MS6_1298; formate dehydrogenase iron-sulfur subunit: MS6_1297; formate dehydrogenase subunit gamma: MS6_1296.
* Pyruvate => Phosphoenolpyruvate. ATP + Pyruvate + H2O <=> AMP + Phosphoenolpyruvate + Orthophosphate (R00199, EC 2.7.9.2). Catalysed by pyruvate, water dikinase: MS6_A1019.
* Trimethylamine N-oxide => Trimethylamine. Trimethylamine + 2 Ferricytochrome c + H2O <=> Trimethylamine N-oxide + 2 Ferrocytochrome c + 2 H+ (R02560, EC 1.7.2.3). Catalysed by trimethylamine-N-oxide reductase (cytochrome c): MS6_1471; trimethylamine-N-oxide reductase (cytochrome c): MS6_1709.

Other genes on the map
* MS6_1472: cytochrome c-type protein TorC [K03532]
* MS6_1499: chaperone protein TorD [K03533]
* MS6_1710: cytochrome c-type protein TorY [K07821]

Compounds on the reference map, across all species
CO2; Pyruvate; Acetyl-CoA; Acetate; Oxaloacetate; Glycine; Glyoxylate; Formate; L-Serine; Formaldehyde; Phosphoenolpyruvate; L-Tyrosine; D-Fructose 6-phosphate; Tetrahydrofolate; Glycerone phosphate; D-Glyceraldehyde 3-phosphate; Methanol; 5,10-Methylenetetrahydrofolate; (S)-Malate; Hydroxypyruvate; Glycerone; 3-Phospho-D-glycerate; D-Ribulose 5-phosphate; Methylamine; Acetyl phosphate; D-Xylulose 5-phosphate; CO; D-Glycerate; 2-Oxoadipate; D-Fructose 1,6-bisphosphate; Tyramine; Dimethylamine; Trimethylamine; Sulfoacetaldehyde; 2-Phospho-D-glycerate; Methanofuran; Coenzyme F420; Formylmethanofuran; O-Phospho-L-serine; S-Formylglutathione; N-Methyl-L-glutamate; Reduced coenzyme F420; Trimethylamine N-oxide; 5,6,7,8-Tetrahydromethanopterin; 5-Formyl-5,6,7,8-tetrahydromethanopterin; Methane; 3-Phosphonooxypyruvate; Coenzyme M; 2-(Methylthio)ethanesulfonate; 5,10-Methenyltetrahydromethanopterin; L-Malyl-CoA; 5,10-Methylenetetrahydromethanopterin; 5-Methyl-5,6,7,8-tetrahydromethanopterin; Coenzyme B; 5-Amino-6-(1-D-ribitylamino)uracil; Coenzyme M 7-mercaptoheptanoylthreonine-phosphate heterodisulfide; 3-Sulfopyruvate; D-arabino-Hex-3-ulose 6-phosphate; (2R)-O-Phospho-3-sulfolactate; (2R)-3-Sulfolactate; S-(Hydroxymethyl)glutathione; (R)-(Homo)2-citrate; 2-Oxopimelate; 2-Oxosuberate; 7-Oxoheptanoic acid; 7-Mercaptoheptanoic acid; 7-Mercaptoheptanoylthreonine; (-)-threo-Iso(homo)2-citrate; (R)-(Homo)3-citrate; (-)-threo-Iso(homo)3-citrate; 5-Methyl-H4SPT; Tetrahydrosarcinapterin; Coenzyme F420-3; Coenzyme F420-1; Coenzyme F420-0; 7,8-Didemethyl-8-hydroxy-5-deazariboflavin; (2S)-Lactyl-2-diphospho-5'-guanosine; (2S)-2-Phospholactate; cis-(Homo)2-aconitate; cis-(Homo)3-aconitate; gamma-Glutamyltyramine; (5-Formylfuran-3-yl)methyl phosphate; [5-(Aminomethyl)furan-3-yl]methyl phosphate; [5-(Aminomethyl)furan-3-yl]methyl diphosphate; (4-{4-[2-(gamma-L-Glutamylamino)ethyl]phenoxymethyl}furan-2-yl)methanamine; 5-Amino-5-(4-hydroxybenzyl)-6-(D-ribitylimino)-5,6-dihydrouracil; Dehydro coenzyme F420-0; Enolpyruvoyl-2-diphospho-5'-guanosine

Modules complete in this genome
* Serine biosynthesis, glycerate-3P => serine (M00020)

Related pathways
* Glycolysis / Gluconeogenesis; Pentose phosphate pathway; Glycine, serine and threonine metabolism; Lysine biosynthesis; Glyoxylate and dicarboxylate metabolism; Other carbon fixation pathways; Riboflavin metabolism; Folate biosynthesis; Nitrogen metabolism; Sulfur metabolism
